One subsystem of Path2Models BMID000000141283, a genome-scale metabolic model of Mycobacterium tuberculosis CDC1551: 1 reaction and 1 gene.
The model assigns no subsystems; reactions are grouped by the KEGG pathway of their KEGG reaction, so a group may be only a fragment of its pathway. Arrows are two-way because the pipeline did not curate directions.

reaction | equation | compartment | EC | gene rule | PMID
S-Adenosyl-L-methionine:catechol O-methyltransferase | H(+) + S-adenosyl-L-homocysteine + 3-methoxytyramine <=> S-adenosyl-L-methionine + dopamine | intracellular | 2.1.1.6 | MT1743 | -

Subsystem: Betalain biosynthesis